C_acetobutylicum (DriesClose/Validation-PaRMMoSaHN): L-idonate degradation
Organism: an organism or community that the file does not name
3 reactions and 3 genes.

- ATP + GLCN -> H+ + ADP + 6-Phospho-D-gluconate in the cytosol. ATP:D-Gluconate 6-phosphotransferase (EC 2.7.1.12), encoded by BCPNCO_13290.
- NAD + GLCN <-> H+ + NADH + 5-Dehydrogluconate in the cytosol. D-Gluconate:NAD+ 5-oxidoreductase (EC 1.1.1.69), encoded by BCPNCO_02035 or BCPNCO_13265.
- NADP + GLCN <-> H+ + NADPH + 5-Dehydrogluconate in the cytosol. D-Gluconate:NADP+ 5-oxidoreductase (EC 1.1.1.69), encoded by BCPNCO_02035 or BCPNCO_13265.

Genes: BCPNCO_13290, BCPNCO_02035, BCPNCO_13265